One subsystem of KBase model GCF_000018865.1, a genome-scale metabolic model of Chloroflexus aurantiacus J-10-fl: 11 reactions and 12 genes.
The model file names no subsystems; reactions are grouped by the subsystem or pathway that their identifiers have in BiGG, VMH, KEGG or MetaCyc, so a group may be only a fragment of its pathway.

- CoA + apo-ACP <=> Adenosine 3-5-bisphosphate + ACP in the cytosol. CoA:apo-[acyl-carrier-protein] pantetheinephosphotransferase (EC 2.7.8.-, 2.7.8.7), encoded by Caur_0475. KEGG R01625.
- ATP + PAN <=> ADP + H+ + 4-phosphopantothenate in the cytosol. ATP:pantothenate 4'-phosphotransferase (EC 2.7.1.33), encoded by Caur_2043. KEGG R03018.
- CTP + L-Cysteine + 4-phosphopantothenate => PPi + CMP + 2 H+ + (R)-4'-Phosphopantothenoyl-L-cysteine in the cytosol. (R)-4'-Phosphopantothenate:L-cysteine ligase (EC 6.3.2.5), encoded by Caur_3652. KEGG R04231.
- H+ + (R)-4'-Phosphopantothenoyl-L-cysteine => CO2 + Phosphopantetheine in the cytosol. N-[(R)-4'-Phosphopantothenoyl]-L-cysteine carboxy-lyase (EC 4.1.1.36), encoded by Caur_3652. KEGG R03269.
- ATP + Phosphopantetheine <=> PPi + Dephospho-CoA in the cytosol. ATP:pantetheine-4'-phosphate adenylyltransferase (EC 2.7.7.3), encoded by Caur_2402. KEGG R03035.
- ATP + Dephospho-CoA => ADP + CoA + H+ in the cytosol. ATP:dephospho-CoA 3'-phosphotransferase (EC 2.7.1.24), encoded by Caur_1902. KEGG R00130.
- ATP + L-Cysteine + 4-phosphopantothenate => PPi + AMP + 2 H+ + (R)-4'-Phosphopantothenoyl-L-cysteine in the cytosol. (R)-4'-Phosphopantothenate:L-cysteine ligase (EC 6.3.2.5, 6.3.2.51), encoded by Caur_3652. KEGG R04230.
- NADP + Pantoate <=> NADPH + H+ + 2-Dehydropantoate in the cytosol. (R)-Pantoate:NADP+ 2-oxidoreductase (EC 1.1.1.169), encoded by Caur_0165 or (Caur_2002 and Caur_2859 and Caur_2042 and Caur_3356). KEGG R02472.
- H2O + 3-Methyl-2-oxobutanoate + 5-10-Methylenetetrahydrofolate <=> Tetrahydrofolate + 2-Dehydropantoate in the cytosol. 5,10-Methylenetetrahydrofolate:3-methyl-2-oxobutanoate hydroxymethyltransferase (EC 2.1.2.11), encoded by Caur_2208. KEGG R01226.
- NADPH + H+ + ALCTT <=> NADP + 2,3-Dihydroxy-isovalerate in the cytosol. 2,3-Dihydroxy-3-methylbutanoate:NADP+ oxidoreductase (isomerizing) (EC 1.1.1.86), encoded by Caur_0165. KEGG R03051.
- 2,3-Dihydroxy-isovalerate => H2O + 3-Methyl-2-oxobutanoate in the cytosol. 2,3-Dihydroxy-3-methylbutanoate hydro-lyase (EC 4.2.1.9), encoded by Caur_2851. KEGG R01209.

Genes: Caur_3652, Caur_2851, Caur_1902, Caur_2402, Caur_0475, Caur_2043, Caur_0165, Caur_2002, Caur_2859, Caur_2042, Caur_3356, Caur_2208

Subsystem: Pantothenate and CoA biosynthesis